Cardiolipin Biosynthesis CL(18:2(9Z,12Z)/18:1(11Z)/18:1(11Z)/16:0) (SMP0094806, PW095827)

Organism: Rattus norvegicus
Category: Metabolite Pathway / Metabolic

Description
Cardiolipin (CL) is an important component of the inner mitochondrial membrane where it constitutes about 20% of the total lipid composition. It is essential for the optimal function of numerous enzymes that are involved in mitochondrial energy metabolism (Wikipedia). Cardiolipin biosynthesis occurs mainly in the mitochondria, but there also exists an alternative synthesis route for CDP-diacylglycerol that takes place in the endoplasmic reticulum. This second route may supplement this pathway. All membrane-localized enzymes are coloured dark green in the image. First, dihydroxyacetone phosphate (or glycerone phosphate) from glycolysis is used by the cytosolic enzyme glycerol-3-phosphate dehydrogenase [NAD(+)] to synthesize sn-glycerol 3-phosphate. Second, the mitochondrial outer membrane enzyme glycerol-3-phosphate acyltransferase esterifies an acyl-group to the sn-1 position of sn-glycerol 3-phosphate to form 1-acyl-sn-glycerol 3-phosphate (lysophosphatidic acid or LPA). Third, the enzyme 1-acyl-sn-glycerol-3-phosphate acyltransferase converts LPA into phosphatidic acid (PA or 1,2-diacyl-sn-glycerol 3-phosphate) by esterifying an acyl-group to the sn-2 position of the glycerol backbone. PA is then transferred to the inner mitochondrial membrane to continue cardiolipin synthesis. Fourth, magnesium-dependent phosphatidate cytidylyltransferase catalyzes the conversion of PA into CDP-diacylglycerol. Fifth, CDP-diacylglycerol--glycerol-3-phosphate 3-phosphatidyltransferase synthesizes phosphatidylglycerophosphate (PGP). Sixth, phosphatidylglycerophosphatase and protein-tyrosine phosphatase dephosphorylates PGP to form phosphatidylglycerol (PG). Last, cardiolipin synthase catalyzes the synthesis of cardiolipin by transferring a phosphatidyl group from a second CDP-diacylglycerol to PG. It requires a divalent metal cation cofactor.

Steps
1. NADH + Dihydroxyacetone phosphate + Hydrogen Ion => NAD + Glycerol 3-phosphate; enzyme: Glycerol-3-phosphate dehydrogenase [NAD(+)], cytoplasmic (Gpd1l)
2. Linoleoyl-CoA + Glycerol 3-phosphate => Coenzyme A + LPA(18:2(9Z,12Z)/0:0); enzyme: Glycerol-3-phosphate acyltransferase 2, mitochondrial (Gpat2)
3. LPA(18:2(9Z,12Z)/0:0) + cis-Vaccenoyl-CoA => Coenzyme A + PA(18:2(9Z,12Z)/18:1(11Z)); enzyme: 1-acylglycerol-3-phosphate O-acyltransferase 1
4. Transport: PA(18:2(9Z,12Z)/18:1(11Z)) [Mitochondrial Outer Membrane] => PA(18:2(9Z,12Z)/18:1(11Z)) [Mitochondrial Inner Membrane]
5. Cytidine triphosphate + PA(18:2(9Z,12Z)/18:1(11Z)) => CDP-DG(18:2(9Z,12Z)/18:1(11Z)) + Pyrophosphate; enzyme: Phosphatidate cytidylyltransferase (Cds2); EC 2.7.7.41
6. CDP-DG(18:2(9Z,12Z)/18:1(11Z)) + Glycerol 3-phosphate => Cytidine monophosphate + PGP(18:2(9Z,12Z)/18:1(11Z)); enzyme: CDP-diacylglycerol--glycerol-3-phosphate 3-phosphatidyltransferase (Pgs1); EC 2.7.8.5
7. Water + PGP(18:2(9Z,12Z)/18:1(11Z)) => PG(18:2(9Z,12Z)/18:1(11Z)) + Phosphate; enzyme: Phosphatidylglycerophosphatase and protein-tyrosine phosphatase 1 (Ptpmt1)
8. PG(18:2(9Z,12Z)/18:1(11Z)) + CDP-DG(18:1(11Z)/16:0) => CL(18:2(9Z,12Z)/18:1(11Z)/18:1(11Z)/16:0) + Cytidine monophosphate; enzyme: Cardiolipin synthase (CMP-forming) (Crls1)

Linked pathways
Glycolysis via Dihydroxyacetone phosphate

Proteins
Phosphatidate cytidylyltransferase (Cds2, G3V8W2); Phosphatidylglycerophosphatase and protein-tyrosine phosphatase 1 (Ptpmt1, G3V7B6); CDP-diacylglycerol--glycerol-3-phosphate 3-phosphatidyltransferase (Pgs1, D4A5W8); Cardiolipin synthase (CMP-forming) (Crls1, Q5U2V5); Glycerol-3-phosphate dehydrogenase [NAD(+)] (Gpd1l, D3ZAP9); Glycerol-3-phosphate acyltransferase 2, mitochondrial (Gpat2, D3ZI76); 1-acylglycerol-3-phosphate O-acyltransferase 1

Metabolites
CDP-DG(18:1(11Z)/16:0); CDP-DG(18:2(9Z,12Z)/18:1(11Z)); CL(18:2(9Z,12Z)/18:1(11Z)/18:1(11Z)/16:0); Coenzyme A; Cytidine monophosphate; Cytidine triphosphate; Dihydroxyacetone phosphate; Glycerol 3-phosphate; Hydrogen Ion; LPA(18:2(9Z,12Z)/0:0); Linoleoyl-CoA; NAD; NADH; PA(18:2(9Z,12Z)/18:1(11Z)); PG(18:2(9Z,12Z)/18:1(11Z)); PGP(18:2(9Z,12Z)/18:1(11Z)); Phosphate; Pyrophosphate; Water; cis-Vaccenoyl-CoA

References
PMID 15057822, PMID 22673903, PMID 15489334, PMID 15632090